One subsystem of AGORA2 Bacteroides pyogenes F0041, a genome-scale metabolic model of Bacteroides pyogenes F0041, version 2.01: 18 reactions and 4 genes.

- L-alanyl-L-aspartate + H2O <=> L-alanine + L-aspartate in the cytosol. Hydrolysis of L-alanyl-L-aspartate (EC 3.4.11.23), encoded by (HMPREF1981_RS05390 or HMPREF1981_RS08700) or (HMPREF1981_RS10025 or HMPREF1981_RS02055).
- L-alanyl-L-glutamine + H2O <=> L-alanine + L-glutamine in the cytosol. Hydrolysis of L-alanyl-L-glutamine (EC 3.4.11.23), encoded by (HMPREF1981_RS05390 or HMPREF1981_RS08700) or (HMPREF1981_RS10025 or HMPREF1981_RS02055).
- L-alanyl-L-glutamate + H2O <=> L-alanine + L-glutamate in the cytosol. Hydrolysis of L-alanyl-L-glutamate (EC 3.4.11.23), encoded by (HMPREF1981_RS05390 or HMPREF1981_RS08700) or (HMPREF1981_RS10025 or HMPREF1981_RS02055).
- L-alanylglycine + H2O <=> L-alanine + Glycine in the cytosol. Hydrolysis of L-alanylglycine (EC 3.4.11.23), encoded by (HMPREF1981_RS08700 or HMPREF1981_RS05390) or (HMPREF1981_RS10025 or HMPREF1981_RS02055).
- L-alanyl-L-histidine + H2O <=> L-alanine + L-histidine in the cytosol. Hydrolysis of L-alanyl-L-histidine (EC 3.4.11.23), encoded by (HMPREF1981_RS05390 or HMPREF1981_RS08700) or (HMPREF1981_RS02055 or HMPREF1981_RS10025).
- L-alanyl-L-leucine + H2O <=> L-alanine + L-leucine in the cytosol. Hydrolysis of L-alanyl-L-leucine (EC 3.4.11.23), encoded by (HMPREF1981_RS08700 or HMPREF1981_RS05390) or (HMPREF1981_RS10025 or HMPREF1981_RS02055).
- L-alanyl-L-threonine + H2O <=> L-alanine + L-threonine in the cytosol. Hydrolysis of L-alanyl-L-threonine (EC 3.4.11.23), encoded by (HMPREF1981_RS05390 or HMPREF1981_RS08700) or (HMPREF1981_RS02055 or HMPREF1981_RS10025).
- H2O + L-methionyl-L-alanine <=> L-alanine + L-methionine in the cytosol. Hydrolysis of L-methionyl-L-alanine (EC 3.4.11.23), encoded by (HMPREF1981_RS08700 or HMPREF1981_RS05390) or (HMPREF1981_RS10025 or HMPREF1981_RS02055).
- Glycyl-L-methionine + H2O <=> Glycine + L-methionine in the cytosol. Hydrolysis of Glycyl-L-methionine (EC 3.4.11.23), encoded by (HMPREF1981_RS08700 or HMPREF1981_RS05390) or (HMPREF1981_RS10025 or HMPREF1981_RS02055).
- Glycyl-L-asparagine + H2O <=> L-asparagine + Glycine in the cytosol. Hydrolysis of Glycyl-L-asparagine (EC 3.4.11.23), encoded by (HMPREF1981_RS08700 or HMPREF1981_RS05390) or (HMPREF1981_RS10025 or HMPREF1981_RS02055).
- Glycyl-L-aspartate + H2O <=> L-aspartate + Glycine in the cytosol. Hydrolysis of Glycyl-L-aspartate (EC 3.4.11.23), encoded by (HMPREF1981_RS05390 or HMPREF1981_RS08700) or (HMPREF1981_RS10025 or HMPREF1981_RS02055).
- Glycyl-L-glutamine + H2O <=> L-glutamine + Glycine in the cytosol. Hydrolysis of Glycyl-L-glutamine (EC 3.4.11.23), encoded by (HMPREF1981_RS05390 or HMPREF1981_RS08700) or (HMPREF1981_RS02055 or HMPREF1981_RS10025).
- Glycyl-L-glutamate + H2O <=> L-glutamate + Glycine in the cytosol. Hydrolysis of Glycyl-L-glutamate (EC 3.4.11.23), encoded by (HMPREF1981_RS08700 or HMPREF1981_RS05390) or (HMPREF1981_RS10025 or HMPREF1981_RS02055).
- Glycylleucine + H2O <=> Glycine + L-leucine in the cytosol. Hydrolysis of Glycylleucine (EC 3.4.11.2), encoded by (HMPREF1981_RS08700 or HMPREF1981_RS05390) or (HMPREF1981_RS10025 or HMPREF1981_RS02055).
- Glycylphenylalanine + H2O <=> Glycine + L-phenylalanine in the cytosol. Hydrolysis of Glycylphenylalanine (EC 3.4.11.2), encoded by (HMPREF1981_RS05390 or HMPREF1981_RS08700) or (HMPREF1981_RS02055 or HMPREF1981_RS10025).
- Glycylproline + H2O <=> Glycine + L-proline in the cytosol. Hydrolysis of Prolylglycine (EC 3.4.13.18), encoded by (HMPREF1981_RS05390 or HMPREF1981_RS08700) or (HMPREF1981_RS10025 or HMPREF1981_RS02055).
- Glycyl-L-tyrosine + H2O <=> Glycine + L-tyrosine in the cytosol. Hydrolysis of Glycyl-L-tyrosine (EC 3.4.11.23), encoded by (HMPREF1981_RS05390 or HMPREF1981_RS08700) or (HMPREF1981_RS10025 or HMPREF1981_RS02055).
- Gly-Cys + H2O => L-cysteine + Glycine in the cytosol. Gly-Cys aminopeptidase, encoded by (HMPREF1981_RS05390 or HMPREF1981_RS08700) or (HMPREF1981_RS02055 or HMPREF1981_RS10025).

Subsystem: Peptide metabolism